A KEGG organism pathway
Organism: Flammeovirga sp. MY04 (Prokaryotes > Bacteria > Bacteroidota > Flammeovirga) (part 3 of 7)
The steps and any description are KEGG's general ones. This genome's genes are matched to them by orthology.

## Reaction sequence 41
(1) D-Fructose 6-phosphate <=> D-Mannose 6-phosphate. D-Mannose 6-phosphate <=> D-Fructose 6-phosphate (R00772, EC 5.3.1.8). Catalysed by mannose-6-phosphate isomerase: manA (MY04_0303).
(2) D-Mannose 6-phosphate <=> D-Mannose 1-phosphate (R01818, EC 5.4.2.8). Catalysed by phosphomannomutase: glmM (MY04_2949).
(3) D-Mannose 1-phosphate <=> GDP-mannose. GTP + D-Mannose 1-phosphate <=> Diphosphate + GDP-mannose (R00885, EC 2.7.7.13). Catalysed by mannose-1-phosphate guanylyltransferase: MY04_2881.

## Reaction sequence 42
(1) L-Serine <=> O-Acetyl-L-serine. L-Serine + Acetyl-CoA <=> O-Acetyl-L-serine + CoA (R00586, EC 2.3.1.30). Catalysed by serine O-acetyltransferase: MY04_1969.
(2) O-Acetyl-L-serine + Hydrogen sulfide <=> L-Cysteine. O-Acetyl-L-serine + Hydrogen sulfide <=> L-Cysteine + Acetate (R00897, EC 2.5.1.47). Catalysed by cysteine synthase: cysK (MY04_3317).

## Reaction sequence 43
(1) Acetyl-CoA <=> Acetyl phosphate. Acetyl-CoA + Orthophosphate <=> CoA + Acetyl phosphate (R00230, EC 2.3.1.8). Catalysed by phosphate acetyltransferase: pta (MY04_1295).
(2) Acetyl phosphate <=> Acetate. ATP + Acetate <=> ADP + Acetyl phosphate (R00315, EC 2.7.2.1). Catalysed by acetate kinase: MY04_1296, MY04_1369.

## Reaction sequence 44
(1) Starch <=> D-Glucose 1-phosphate. Starch + Orthophosphate <=> Amylose + D-Glucose 1-phosphate (R02111, EC 2.4.1.1). Catalysed by glycogen phosphorylase: glgP (MY04_2326); 4-alpha-glucanotransferase: MY04_0880; pullulanase: pulA (MY04_2045), MY04_4648.
(2) D-Glucose 1-phosphate <=> D-Glucose 6-phosphate (R08639, EC 5.4.2.2). Catalysed by phosphoglucomutase: MY04_0455.

## Reaction sequence 45
(1) GDP-mannose <=> GDP-4-dehydro-6-deoxy-D-mannose. GDP-mannose <=> GDP-4-dehydro-6-deoxy-D-mannose + H2O (R00888, EC 4.2.1.47). Catalysed by GDPmannose 4,6-dehydratase: gmd (MY04_0482).
(2) GDP-4-dehydro-6-deoxy-D-mannose <=> GDP-L-fucose. GDP-L-fucose + NADP+ <=> GDP-4-dehydro-6-deoxy-D-mannose + NADPH + H+ (R05692, EC 1.1.1.271). Catalysed by GDP-L-fucose synthase: MY04_0481.

## Reaction sequence 46 (genes listed for only part of it)
(1) GTP <=> Formamidopyrimidine nucleoside triphosphate. GTP + H2O <=> Formamidopyrimidine nucleoside triphosphate (R00428, EC 3.5.4.16). Catalysed by GTP cyclohydrolase IA: folE (MY04_3818), folE (MY04_3945).
(2) Formamidopyrimidine nucleoside triphosphate <=> 2,5-Diaminopyrimidine nucleoside triphosphate. Formamidopyrimidine nucleoside triphosphate + H2O <=> 2,5-Diaminopyrimidine nucleoside triphosphate + Formate (R05046, EC 3.5.4.16). Catalysed by GTP cyclohydrolase IA: folE.
(3) 2,5-Diaminopyrimidine nucleoside triphosphate <=> 2,5-Diamino-6-(5'-triphosphoryl-3',4'-trihydroxy-2'-oxopentyl)-amino-4-oxopyrimidine (R05048, EC 3.5.4.16). Catalysed by GTP cyclohydrolase IA: folE.
(4) 2,5-Diamino-6-(5'-triphosphoryl-3',4'-trihydroxy-2'-oxopentyl)-amino-4-oxopyrimidine <=> 7,8-Dihydroneopterin 3'-triphosphate. 7,8-Dihydroneopterin 3'-triphosphate + H2O <=> 2,5-Diamino-6-(5'-triphosphoryl-3',4'-trihydroxy-2'-oxopentyl)-amino-4-oxopyrimidine (R04639, EC 3.5.4.16). Catalysed by GTP cyclohydrolase IA: folE.
(5) 7,8-Dihydroneopterin 3'-triphosphate <=> Dihydroneopterin phosphate. Reaction R04638. No gene is listed for this step.
(6) Dihydroneopterin phosphate <=> 7,8-Dihydroneopterin. Reaction R04621. No gene is listed for this step.
(7) 7,8-Dihydroneopterin <=> 6-(Hydroxymethyl)-7,8-dihydropterin. 7,8-Dihydroneopterin <=> Glycolaldehyde + 6-(Hydroxymethyl)-7,8-dihydropterin (R03504, EC 4.1.2.25). Catalysed by 7,8-dihydroneopterin aldolase/epimerase/oxygenase: folB (MY04_0141).
(8) 6-(Hydroxymethyl)-7,8-dihydropterin <=> 6-Hydroxymethyl-7,8-dihydropterin diphosphate. ATP + 6-(Hydroxymethyl)-7,8-dihydropterin <=> AMP + 6-Hydroxymethyl-7,8-dihydropterin diphosphate (R03503, EC 2.7.6.3). Catalysed by 2-amino-4-hydroxy-6-hydroxymethyldihydropteridine diphosphokinase: folK (MY04_1112).
(9) From the product of step 7: 6-(Hydroxymethyl)-7,8-dihydropterin <=> Dihydropteroate. 6-(Hydroxymethyl)-7,8-dihydropterin + 4-Aminobenzoate <=> Dihydropteroate + H2O (R03066, EC 2.5.1.15). Catalysed by dihydropteroate synthase: folP (MY04_2058).
(10) From the product of step 8: 6-Hydroxymethyl-7,8-dihydropterin diphosphate <=> Dihydropteroate. 6-Hydroxymethyl-7,8-dihydropterin diphosphate + 4-Aminobenzoate <=> Diphosphate + Dihydropteroate (R03067, EC 2.5.1.15). Catalysed by dihydropteroate synthase: folP.
(11) Dihydropteroate <=> Dihydrofolate. ATP + Dihydropteroate + L-Glutamate <=> ADP + Orthophosphate + Dihydrofolate (R02237, EC 6.3.2.12, 6.3.2.17). Catalysed by dihydrofolate synthase / folylpolyglutamate synthase: MY04_1959.
(12) Dihydrofolate <=> Tetrahydrofolate. Tetrahydrofolate + NAD+ <=> Dihydrofolate + NADH + H+ (R00936, EC 1.5.1.3). Catalysed by dihydrofolate reductase: MY04_2910. Alternatively: Tetrahydrofolate + NADP+ <=> Dihydrofolate + NADPH + H+ (R00939, EC 1.5.1.3). Catalysed by dihydrofolate reductase: MY04_2910.

## Reaction sequence 47 (genes listed for only part of it)
(1) Acetyl-CoA <=> Pyruvate. Reaction R01196 (MY04_4907), as in the alternative to steps 1-3 of reaction sequence 33. Alternatively: Reaction R10866 (MY04_4907), as in the alternative to steps 1-3 of reaction sequence 33.
(2) Pyruvate <=> Phosphoenolpyruvate. Reaction R00199 or R00206. No gene is listed for this step.
(3) Phosphoenolpyruvate <=> Oxaloacetate. Orthophosphate + Oxaloacetate <=> H2O + Phosphoenolpyruvate + CO2 (R00345, EC 4.1.1.31). Catalysed by phosphoenolpyruvate carboxylase: MY04_2076.
- Alternative to steps 2-3: Pyruvate <=> Oxaloacetate. ATP + Pyruvate + HCO3- <=> ADP + Orthophosphate + Oxaloacetate (R00344, EC 6.4.1.1). Catalysed by pyruvate carboxylase subunit B: MY04_1147, MY04_3689.
(4) Oxaloacetate <=> (S)-Malate. Reaction R00342 (mdh), as in step 10 of reaction sequence 2.
(5) (S)-Malate <=> Fumarate. Reaction R01082 (MY04_3047), as in step 9 of reaction sequence 2.
(6) Fumarate <=> Succinate. Reaction R02164 (MY04_0266, MY04_0267, MY04_0265), as in step 8 of reaction sequence 2.
(7) Succinate <=> Succinyl-CoA. Reaction R00405 (sucD, sucC), as in step 7 of reaction sequence 2.
(8) Succinyl-CoA <=> 2-Oxoglutarate. Reaction R01197. No gene is listed for this step.
(9) 2-Oxoglutarate <=> Isocitrate. Reaction R00267 (MY04_0177), as in step 3 of reaction sequence 2.
(10) Isocitrate <=> cis-Aconitate. Reaction R01900 (MY04_4893), as in step 2 of reaction sequence 2.
(11) cis-Aconitate <=> Citrate. Reaction R01325 (MY04_4893), as in step 2 of reaction sequence 2.
(12) Citrate <=> (3S)-Citryl-CoA. Reaction R01322. No gene is listed for this step.
(13) (3S)-Citryl-CoA <=> Oxaloacetate + Acetyl-CoA. Reaction R00354. No gene is listed for this step.

## Reaction sequence 48 (genes listed for only part of it)
(1) UDP-N-acetyl-alpha-D-glucosamine <=> UDP-3-O-(3-hydroxytetradecanoyl)-N-acetylglucosamine. (3R)-3-Hydroxytetradecanoyl-[acyl-carrier protein] + UDP-N-acetyl-alpha-D-glucosamine <=> Acyl-carrier protein + UDP-3-O-(3-hydroxytetradecanoyl)-N-acetylglucosamine (R04567, EC 2.3.1.129). Catalysed by UDP-N-acetylglucosamine acyltransferase: lpxA (MY04_3732).
(2) UDP-3-O-(3-hydroxytetradecanoyl)-N-acetylglucosamine <=> UDP-3-O-(3-hydroxytetradecanoyl)-D-glucosamine. UDP-3-O-(3-hydroxytetradecanoyl)-N-acetylglucosamine + H2O <=> UDP-3-O-(3-hydroxytetradecanoyl)-D-glucosamine + Acetate (R04587, EC 3.5.1.108). Catalysed by UDP-3-O-[3-hydroxymyristoyl] N-acetylglucosamine deacetylase / 3-hydroxyacyl-[acyl-carrier-protein] dehydratase: MY04_3731.
(3) UDP-3-O-(3-hydroxytetradecanoyl)-D-glucosamine <=> UDP-2,3-bis(3-hydroxytetradecanoyl)glucosamine. UDP-3-O-(3-hydroxytetradecanoyl)-D-glucosamine + (3R)-3-Hydroxytetradecanoyl-[acyl-carrier protein] <=> UDP-2,3-bis(3-hydroxytetradecanoyl)glucosamine + Acyl-carrier protein (R04550, EC 2.3.1.191). Catalysed by UDP-3-O-[3-hydroxymyristoyl] glucosamine N-acyltransferase: lpxD (MY04_3730).
(4) UDP-2,3-bis(3-hydroxytetradecanoyl)glucosamine <=> Lipid X. UDP-2,3-bis(3-hydroxytetradecanoyl)glucosamine + H2O <=> UMP + Lipid X (R04549, EC 3.6.1.54). Catalysed by UDP-2,3-diacylglucosamine hydrolase: MY04_0313.
(5) UDP-2,3-bis(3-hydroxytetradecanoyl)glucosamine + Lipid X <=> Lipid A disaccharide. UDP-2,3-bis(3-hydroxytetradecanoyl)glucosamine + Lipid X <=> UDP + Lipid A disaccharide (R04606, EC 2.4.1.182). Catalysed by lipid-A-disaccharide synthase: lpxB (MY04_1635).
(6) Lipid A disaccharide <=> 2,3,2'3'-Tetrakis(3-hydroxytetradecanoyl)-D-glucosaminyl-1,6-beta-D-glucosamine 1,4'-bisphosphate. ATP + Lipid A disaccharide <=> ADP + 2,3,2'3'-Tetrakis(3-hydroxytetradecanoyl)-D-glucosaminyl-1,6-beta-D-glucosamine 1,4'-bisphosphate (R04657, EC 2.7.1.130). Catalysed by tetraacyldisaccharide 4'-kinase: lpxK (MY04_1152).
(7) 2,3,2'3'-Tetrakis(3-hydroxytetradecanoyl)-D-glucosaminyl-1,6-beta-D-glucosamine 1,4'-bisphosphate <=> 3-Deoxy-D-manno-octulosonyl-lipid IV(A). 2,3,2'3'-Tetrakis(3-hydroxytetradecanoyl)-D-glucosaminyl-1,6-beta-D-glucosamine 1,4'-bisphosphate + CMP-3-deoxy-D-manno-octulosonate <=> 3-Deoxy-D-manno-octulosonyl-lipid IV(A) + CMP (R04658, EC 2.4.99.12). Catalysed by 3-deoxy-D-manno-octulosonic-acid transferase: MY04_3972.
(8) 3-Deoxy-D-manno-octulosonyl-lipid IV(A) <=> KDO2-lipid IVA. 3-Deoxy-D-manno-octulosonyl-lipid IV(A) + CMP-3-deoxy-D-manno-octulosonate <=> KDO2-lipid IVA + CMP (R05074, EC 2.4.99.13). Catalysed by 3-deoxy-D-manno-octulosonic-acid transferase: MY04_3972.
(9) KDO2-lipid IVA <=> Lauroyl-KDO2-lipid IV(A). Dodecanoyl-[acyl-carrier protein] + KDO2-lipid IVA <=> Lauroyl-KDO2-lipid IV(A) + Acyl-carrier protein (R05146, EC 2.3.1.241). Catalysed by Kdo2-lipid IVA lauroyltransferase/acyltransferase: MY04_0571, MY04_1184, MY04_2022, MY04_3088.
(10) Lauroyl-KDO2-lipid IV(A) <=> KDO2-lipid A. Reaction R05075. No gene is listed for this step.

## Reaction sequence 49 (genes listed for only part of it)
(1) L-Aspartate <=> 4-Phospho-L-aspartate. Reaction R00480 (MY04_1290, MY04_1311, thrA), as in step 1 of reaction sequence 13.
(2) 4-Phospho-L-aspartate <=> L-Aspartate 4-semialdehyde. Reaction R02291 (MY04_2617), as in step 2 of reaction sequence 13.
(3) L-Aspartate 4-semialdehyde <=> (2S,4S)-4-Hydroxy-2,3,4,5-tetrahydrodipicolinate. L-Aspartate 4-semialdehyde + Pyruvate <=> (2S,4S)-4-Hydroxy-2,3,4,5-tetrahydrodipicolinate + H2O (R10147, EC 4.3.3.7). Catalysed by 4-hydroxy-tetrahydrodipicolinate synthase: MY04_0911.
(4) (2S,4S)-4-Hydroxy-2,3,4,5-tetrahydrodipicolinate <=> 2,3,4,5-Tetrahydrodipicolinate. 2,3,4,5-Tetrahydrodipicolinate + NAD+ + H2O <=> (2S,4S)-4-Hydroxy-2,3,4,5-tetrahydrodipicolinate + NADH + H+ (R04198, EC 1.17.1.8). Catalysed by 4-hydroxy-tetrahydrodipicolinate reductase: dapB (MY04_0102). Alternatively: 2,3,4,5-Tetrahydrodipicolinate + NADP+ + H2O <=> (2S,4S)-4-Hydroxy-2,3,4,5-tetrahydrodipicolinate + NADPH + H+ (R04199, EC 1.17.1.8). Catalysed by 4-hydroxy-tetrahydrodipicolinate reductase: dapB.
(5) 2,3,4,5-Tetrahydrodipicolinate <=> N-Succinyl-2-L-amino-6-oxoheptanedioate. Succinyl-CoA + 2,3,4,5-Tetrahydrodipicolinate + H2O <=> CoA + N-Succinyl-2-L-amino-6-oxoheptanedioate (R04365, EC 2.3.1.117). Catalysed by 2,3,4,5-tetrahydropyridine-2,6-dicarboxylate N-succinyltransferase: MY04_1621.
(6) N-Succinyl-2-L-amino-6-oxoheptanedioate <=> N-Succinyl-LL-2,6-diaminoheptanedioate. N-Succinyl-LL-2,6-diaminoheptanedioate + 2-Oxoglutarate <=> N-Succinyl-2-L-amino-6-oxoheptanedioate + L-Glutamate (R04475, EC 2.6.1.17). Catalysed by acetylornithine/N-succinyldiaminopimelate aminotransferase: MY04_2041.
(7) N-Succinyl-LL-2,6-diaminoheptanedioate <=> LL-2,6-Diaminoheptanedioate. Reaction R02734. No gene is listed for this step.
(8) LL-2,6-Diaminoheptanedioate <=> meso-2,6-Diaminoheptanedioate (R02735, EC 5.1.1.7). Catalysed by diaminopimelate epimerase: MY04_2603.
(9) meso-2,6-Diaminoheptanedioate <=> L-Lysine. meso-2,6-Diaminoheptanedioate <=> L-Lysine + CO2 (R00451, EC 4.1.1.20). Catalysed by diaminopimelate decarboxylase: lysA (MY04_0800), MY04_2477.

## Reaction sequence 50 (genes listed for only part of it)
(1) L-Aspartate <=> 4-Phospho-L-aspartate. Reaction R00480 (MY04_1290, MY04_1311, thrA), as in step 1 of reaction sequence 13.
(2) 4-Phospho-L-aspartate <=> L-Aspartate 4-semialdehyde. Reaction R02291 (MY04_2617), as in step 2 of reaction sequence 13.
(3) L-Aspartate 4-semialdehyde <=> L-Homoserine. Reaction R01773 (thrA), as in step 3 of reaction sequence 13. Alternatively: Reaction R01775 (thrA), as in step 3 of reaction sequence 13.
(4) L-Homoserine <=> O-Succinyl-L-homoserine. Succinyl-CoA + L-Homoserine <=> CoA + O-Succinyl-L-homoserine (R01777, EC 2.3.1.46). Catalysed by homoserine O-acetyltransferase/O-succinyltransferase: metX (MY04_1674).
(5) O-Succinyl-L-homoserine <=> L-Cystathionine. Reaction R03260. No gene is listed for this step.
(6) From the product of step 3: L-Homoserine <=> O-Phospho-L-homoserine. Reaction R01771 (MY04_3303), as in step 4 of reaction sequence 13.
(7) O-Phospho-L-homoserine <=> L-Cystathionine. Reaction R13363. No gene is listed for this step.
(8) L-Cystathionine <=> L-Homocysteine. L-Cystathionine + H2O <=> L-Homocysteine + Ammonia + Pyruvate (R01286, EC 4.4.1.13). Catalysed by cysteine-S-conjugate beta-lyase: MY04_3440; cysteine-S-conjugate beta-lyase: MY04_0521.
(9) L-Homocysteine <=> L-Methionine. 5-Methyltetrahydrofolate + L-Homocysteine <=> Tetrahydrofolate + L-Methionine (R00946, EC 2.1.1.13). Catalysed by 5-methyltetrahydrofolate--homocysteine methyltransferase: metH (MY04_0709). Alternatively: 5-Methyltetrahydropteroyltri-L-glutamate + L-Homocysteine <=> Tetrahydropteroyltri-L-glutamate + L-Methionine (R04405, EC 2.1.1.14). Catalysed by 5-methyltetrahydropteroyltriglutamate--homocysteine methyltransferase: metE (MY04_2213).

## Reaction sequence 51 (genes listed for only part of it)
(1) GTP <=> 2,5-Diamino-6-(5-phospho-D-ribosylamino)pyrimidin-4(3H)-one. GTP + 4 H2O <=> Formate + 2,5-Diamino-6-(5-phospho-D-ribosylamino)pyrimidin-4(3H)-one + 2 Orthophosphate (R00425, EC 3.5.4.25). Catalysed by 3,4-dihydroxy 2-butanone 4-phosphate synthase / GTP cyclohydrolase II: MY04_1168.
(2) 2,5-Diamino-6-(5-phospho-D-ribosylamino)pyrimidin-4(3H)-one <=> 5-Amino-6-(5'-phosphoribosylamino)uracil. 2,5-Diamino-6-(5-phospho-D-ribosylamino)pyrimidin-4(3H)-one + H2O <=> 5-Amino-6-(5'-phosphoribosylamino)uracil + Ammonia (R03459, EC 3.5.4.26). Catalysed by diaminohydroxyphosphoribosylaminopyrimidine deaminase / 5-amino-6-(5-phosphoribosylamino)uracil reductase: ribD (MY04_1961).
(3) 5-Amino-6-(5'-phosphoribosylamino)uracil <=> 5-Amino-6-(5'-phospho-D-ribitylamino)uracil. 5-Amino-6-(5'-phospho-D-ribitylamino)uracil + NADP+ <=> 5-Amino-6-(5'-phosphoribosylamino)uracil + NADPH + H+ (R03458, EC 1.1.1.193). Catalysed by diaminohydroxyphosphoribosylaminopyrimidine deaminase / 5-amino-6-(5-phosphoribosylamino)uracil reductase: ribD.
(4) 5-Amino-6-(5'-phospho-D-ribitylamino)uracil <=> 5-Amino-6-(1-D-ribitylamino)uracil. Reaction R07280. No gene is listed for this step.
(5) New starting compound: D-Ribulose 5-phosphate <=> L-3,4-Dihydroxybutan-2-one 4-phosphate. D-Ribulose 5-phosphate <=> L-3,4-Dihydroxybutan-2-one 4-phosphate + Formate (R07281, EC 4.1.99.12). Catalysed by 3,4-dihydroxy 2-butanone 4-phosphate synthase / GTP cyclohydrolase II: MY04_1168.
(6) 5-Amino-6-(1-D-ribitylamino)uracil + L-3,4-Dihydroxybutan-2-one 4-phosphate <=> 6,7-Dimethyl-8-(D-ribityl)lumazine. 5-Amino-6-(1-D-ribitylamino)uracil + L-3,4-Dihydroxybutan-2-one 4-phosphate <=> 6,7-Dimethyl-8-(D-ribityl)lumazine + 2 H2O + Orthophosphate (R04457, EC 2.5.1.78). Catalysed by 6,7-dimethyl-8-ribityllumazine synthase: MY04_1246.
(7) 6,7-Dimethyl-8-(D-ribityl)lumazine <=> Riboflavin. 2 6,7-Dimethyl-8-(D-ribityl)lumazine <=> Riboflavin + 5-Amino-6-(1-D-ribitylamino)uracil (R00066, EC 2.5.1.9). Catalysed by riboflavin synthase: MY04_2989.
(8) Riboflavin <=> FMN. ATP + Riboflavin <=> ADP + FMN (R00549, EC 2.7.1.26). Catalysed by riboflavin kinase / FMN adenylyltransferase: MY04_3982.
(9) FMN <=> FAD. ATP + FMN <=> Diphosphate + FAD (R00161, EC 2.7.7.2). Catalysed by riboflavin kinase / FMN adenylyltransferase: MY04_3982.

## Reaction sequence 52 (genes listed for only part of it)
(1) beta-D-Glucose 6-phosphate <=> D-Glucono-1,5-lactone 6-phosphate. Reaction R02736 or R10907. No gene is listed for this step.
(2) D-Glucono-1,5-lactone 6-phosphate <=> 6-Phospho-D-gluconate. D-Glucono-1,5-lactone 6-phosphate + H2O <=> 6-Phospho-D-gluconate (R02035, EC 3.1.1.31). Catalysed by 6-phosphogluconolactonase: MY04_1980, MY04_2364.
(3) 6-Phospho-D-gluconate <=> D-Ribulose 5-phosphate. Reaction R01528 or R10221. No gene is listed for this step.
(4) D-Ribulose 5-phosphate <=> D-Xylulose 5-phosphate. Reaction R01529 (MY04_1312), as in step 4 of reaction sequence 19.
(5) From the product of step 3: D-Ribulose 5-phosphate <=> D-Ribose 5-phosphate. Reaction R01056 (rpiB), as in step 5 of reaction sequence 19.
(6) D-Ribose 5-phosphate + D-Xylulose 5-phosphate <=> Sedoheptulose 7-phosphate + D-Glyceraldehyde 3-phosphate. Reaction R01641 (MY04_0953, MY04_1832, MY04_3531), as in step 3 of reaction sequence 19.
(7) Sedoheptulose 7-phosphate + D-Glyceraldehyde 3-phosphate <=> D-Erythrose 4-phosphate + D-Fructose 6-phosphate. Reaction R08575 (fsa, MY04_3955), as in step 2 of reaction sequence 19.
(8) D-Erythrose 4-phosphate + D-Xylulose 5-phosphate <=> D-Fructose 6-phosphate + D-Glyceraldehyde 3-phosphate. Reaction R01067 (MY04_0953, MY04_1832, MY04_3531), as in step 1 of reaction sequence 19.
(9) D-Fructose 6-phosphate <=> alpha-D-Glucose 6-phosphate. Reaction R13199 (pgi, MY04_5213, MY04_5216), as in step 2 of reaction sequence 7.
(10) alpha-D-Glucose 6-phosphate <=> beta-D-Glucose 6-phosphate (R02739, EC 5.3.1.9). Catalysed by glucose-6-phosphate isomerase: pgi; glucose-6-phosphate isomerase, archaeal: MY04_5213, MY04_5216.

## Reaction sequence 53 (genes listed for only part of it)
(1) Chorismate <=> Isochorismate (R01717, EC 5.4.4.2). Catalysed by isochorismate synthase: MY04_2345.
(2) Isochorismate <=> 2-Succinyl-5-enolpyruvyl-6-hydroxy-3-cyclohexene-1-carboxylate. Isochorismate + 2-Oxoglutarate <=> 2-Succinyl-5-enolpyruvyl-6-hydroxy-3-cyclohexene-1-carboxylate + CO2 (R08165, EC 2.2.1.9). Catalysed by 2-succinyl-5-enolpyruvyl-6-hydroxy-3-cyclohexene-1-carboxylate synthase: menD (MY04_0592).
(3) 2-Succinyl-5-enolpyruvyl-6-hydroxy-3-cyclohexene-1-carboxylate <=> (1R,6R)-6-Hydroxy-2-succinylcyclohexa-2,4-diene-1-carboxylate. Reaction R08166. No gene is listed for this step.
(4) (1R,6R)-6-Hydroxy-2-succinylcyclohexa-2,4-diene-1-carboxylate <=> 2-Succinylbenzoate. 2-Succinylbenzoate + H2O <=> (1R,6R)-6-Hydroxy-2-succinylcyclohexa-2,4-diene-1-carboxylate (R04031, EC 4.2.1.113). Catalysed by o-succinylbenzoate synthase: MY04_1025.
(5) 2-Succinylbenzoate <=> 2-Succinylbenzoyl-CoA. ATP + 2-Succinylbenzoate + CoA <=> AMP + Diphosphate + 2-Succinylbenzoyl-CoA (R04030, EC 6.2.1.26). Catalysed by o-succinylbenzoate---CoA ligase: MY04_2124.
(6) 2-Succinylbenzoyl-CoA <=> 1,4-Dihydroxy-2-naphthoyl-CoA. 2-Succinylbenzoyl-CoA <=> 1,4-Dihydroxy-2-naphthoyl-CoA + H2O (R07263, EC 4.1.3.36). Catalysed by naphthoate synthase: MY04_2112.
(7) 1,4-Dihydroxy-2-naphthoyl-CoA <=> 1,4-Dihydroxy-2-naphthoate. 1,4-Dihydroxy-2-naphthoyl-CoA + H2O <=> 1,4-Dihydroxy-2-naphthoate + CoA (R07262, EC 3.1.2.28). Catalysed by 1,4-dihydroxy-2-naphthoyl-CoA hydrolase: MY04_0134.
(8) 1,4-Dihydroxy-2-naphthoate + all-trans-Polyprenyl diphosphate <=> Demethylmenaquinol. all-trans-Polyprenyl diphosphate + 1,4-Dihydroxy-2-naphthoate <=> Demethylmenaquinol + Diphosphate + CO2 (R10757, EC 2.5.1.74). Catalysed by 1,4-dihydroxy-2-naphthoate polyprenyltransferase: MY04_0986.
(9) Demethylmenaquinol <=> Menaquinol. Demethylmenaquinol + S-Adenosyl-L-methionine <=> Menaquinol + S-Adenosyl-L-homocysteine (R09736, EC 2.1.1.163). Catalysed by demethylmenaquinone methyltransferase / 2-methoxy-6-polyprenyl-1,4-benzoquinol methylase: ubiE (MY04_3549).

## Reaction sequence 54 (genes listed for only part of it)
(1) L-Glutamyl-tRNA(Glu) <=> (S)-4-Amino-5-oxopentanoate. Reaction R04109 (hemA), as in step 2 of reaction sequence 5.
(2) (S)-4-Amino-5-oxopentanoate <=> 5-Aminolevulinate. Reaction R02272 (hemL), as in step 3 of reaction sequence 5.
(3) 5-Aminolevulinate <=> Porphobilinogen. Reaction R00036 (hemB), as in step 4 of reaction sequence 5.
(4) Porphobilinogen <=> Hydroxymethylbilane. Reaction R00084 (hemC), as in step 5 of reaction sequence 5.
(5) Hydroxymethylbilane <=> Uroporphyrinogen III. Reaction R03165 (MY04_3271), as in step 6 of reaction sequence 5.
(6) Uroporphyrinogen III <=> Coproporphyrinogen III. Reaction R03197 (hemE), as in step 7 of reaction sequence 5.
(7) Coproporphyrinogen III <=> Coproporphyrin III. Coproporphyrinogen III + 3 Oxygen <=> Coproporphyrin III + 3 Hydrogen peroxide (R04178, EC 1.3.3.15). Catalysed by protoporphyrinogen/coproporphyrinogen III oxidase: hemG.
(8) Coproporphyrin III <=> Fe-coproporphyrin III. Fe-coproporphyrin III + 2 H+ <=> Coproporphyrin III + Fe2+ (R11329, EC 4.99.1.9). Catalysed by protoporphyrin/coproporphyrin ferrochelatase: hemH.
(9) Fe-coproporphyrin III <=> Heme. Reaction R11522. No gene is listed for this step.

## Reaction sequence 55 (genes listed for only part of it)
(1) L-Glutamyl-tRNA(Glu) <=> (S)-4-Amino-5-oxopentanoate. Reaction R04109 (hemA), as in step 2 of reaction sequence 5.
(2) (S)-4-Amino-5-oxopentanoate <=> 5-Aminolevulinate. Reaction R02272 (hemL), as in step 3 of reaction sequence 5.
(3) 5-Aminolevulinate <=> Porphobilinogen. Reaction R00036 (hemB), as in step 4 of reaction sequence 5.
(4) Porphobilinogen <=> Hydroxymethylbilane. Reaction R00084 (hemC), as in step 5 of reaction sequence 5.
(5) Hydroxymethylbilane <=> Uroporphyrinogen III. Reaction R03165 (MY04_3271), as in step 6 of reaction sequence 5.
(6) Uroporphyrinogen III <=> Precorrin 2. 2 S-Adenosyl-L-methionine + Uroporphyrinogen III <=> 2 S-Adenosyl-L-homocysteine + Precorrin 2 (R03194, EC 2.1.1.107). Catalysed by uroporphyrin-III C-methyltransferase: cobA (MY04_1715), cobA (MY04_1860).
(7) Precorrin 2 <=> Sirohydrochlorin. Precorrin 2 + NAD+ <=> Sirohydrochlorin + NADH + H+ (R03947, EC 1.3.1.76). Catalysed by precorrin-2 dehydrogenase: MY04_1859.
(8) Sirohydrochlorin <=> Siroheme. Reaction R02864. No gene is listed for this step.

## Reaction sequence 56 (genes listed for only part of it)
(1) Sulfur-carrier protein <=> Adenylyl-[sulfur-carrier protein]. Reaction R07459. No gene is listed for this step.
(2) Adenylyl-[sulfur-carrier protein] <=> Thiocarboxy-[sulfur-carrier protein]. Reaction R07461. No gene is listed for this step.
(3) New starting compound: L-Tyrosine <=> Iminoglycine. L-Tyrosine + S-Adenosyl-L-methionine + Reduced acceptor <=> Iminoglycine + 4-Cresol + 5'-Deoxyadenosine + L-Methionine + Acceptor (R10246, EC 4.1.99.19). Catalysed by 2-iminoacetate synthase: thiH (MY04_2793).
(4) 1-Deoxy-D-xylulose 5-phosphate + Iminoglycine + Thiocarboxy-[sulfur-carrier protein] <=> 2-[(2R,5Z)-2-Carboxy-4-methylthiazol-5(2H)-ylidene]ethyl phosphate. 1-Deoxy-D-xylulose 5-phosphate + Iminoglycine + Thiocarboxy-[sulfur-carrier protein] <=> 2-[(2R,5Z)-2-Carboxy-4-methylthiazol-5(2H)-ylidene]ethyl phosphate + Sulfur-carrier protein + 2 H2O (R10247, EC 2.8.1.10). Catalysed by thiazole synthase: MY04_2792.
(5) 2-[(2R,5Z)-2-Carboxy-4-methylthiazol-5(2H)-ylidene]ethyl phosphate <=> 2-(2-Carboxy-4-methylthiazol-5-yl)ethyl phosphate. Reaction R09977. No gene is listed for this step.
(6) New starting compound: Aminoimidazole ribotide <=> 4-Amino-2-methyl-5-(phosphooxymethyl)pyrimidine. Aminoimidazole ribotide + S-Adenosyl-L-methionine <=> 4-Amino-2-methyl-5-(phosphooxymethyl)pyrimidine + 5'-Deoxyadenosine + L-Methionine + Formate + CO (R03472, EC 4.1.99.17). Catalysed by phosphomethylpyrimidine synthase: thiC (MY04_2788).
(7) 4-Amino-2-methyl-5-(phosphooxymethyl)pyrimidine <=> 4-Amino-5-hydroxymethyl-2-methylpyrimidine diphosphate. ATP + 4-Amino-2-methyl-5-(phosphooxymethyl)pyrimidine <=> ADP + 4-Amino-5-hydroxymethyl-2-methylpyrimidine diphosphate (R04509, EC 2.7.4.7). Catalysed by hydroxymethylpyrimidine/phosphomethylpyrimidine kinase: thiD (MY04_2381), MY04_2790.
(8) 4-Amino-5-hydroxymethyl-2-methylpyrimidine diphosphate + 2-(2-Carboxy-4-methylthiazol-5-yl)ethyl phosphate <=> Thiamin monophosphate. 4-Amino-5-hydroxymethyl-2-methylpyrimidine diphosphate + 2-(2-Carboxy-4-methylthiazol-5-yl)ethyl phosphate <=> Thiamin monophosphate + Diphosphate + CO2 (R10712, EC 2.5.1.3). Catalysed by thiamine-phosphate pyrophosphorylase: MY04_2789, MY04_2791.
(9) Thiamin monophosphate <=> Thiamin diphosphate. ATP + Thiamin monophosphate <=> ADP + Thiamin diphosphate (R00617, EC 2.7.4.16). Catalysed by thiamine-monophosphate kinase: thiL (MY04_1249).

## Reaction sequence 57
(1) L-Glutamine <=> Carbamoyl phosphate. 2 ATP + L-Glutamine + HCO3- + H2O <=> 2 ADP + Orthophosphate + L-Glutamate + Carbamoyl phosphate (R00575, EC 6.3.5.5). Catalysed by carbamoyl-phosphate synthase large subunit: carB (MY04_1661); carbamoyl-phosphate synthase small subunit: carA (MY04_3667).
(2) Carbamoyl phosphate <=> N-Carbamoyl-L-aspartate. Carbamoyl phosphate + L-Aspartate <=> Orthophosphate + N-Carbamoyl-L-aspartate (R01397, EC 2.1.3.2). Catalysed by aspartate carbamoyltransferase catalytic subunit: MY04_0789.
(3) N-Carbamoyl-L-aspartate <=> (S)-Dihydroorotate. (S)-Dihydroorotate + H2O <=> N-Carbamoyl-L-aspartate (R01993, EC 3.5.2.3). Catalysed by dihydroorotase: MY04_1319, pyrC (MY04_3038).
(4) (S)-Dihydroorotate <=> Orotate. (S)-Dihydroorotate + Quinone <=> Orotate + Hydroquinone (R01868, EC 1.3.5.2). Catalysed by dihydroorotate dehydrogenase: MY04_0838.
(5) Orotate + 5-Phospho-alpha-D-ribose 1-diphosphate <=> Orotidine 5'-phosphate. Orotidine 5'-phosphate + Diphosphate <=> Orotate + 5-Phospho-alpha-D-ribose 1-diphosphate (R01870, EC 2.4.2.10). Catalysed by orotate phosphoribosyltransferase: MY04_0836.
(6) Orotidine 5'-phosphate <=> UMP. Orotidine 5'-phosphate <=> UMP + CO2 (R00965, EC 4.1.1.23). Catalysed by orotidine-5'-phosphate decarboxylase: pyrF (MY04_1519).

## Reaction sequence 58 (genes listed for only part of it)
(1) Malonyl-[acyl-carrier protein] <=> Malonyl-[acp] methyl ester. S-Adenosyl-L-methionine + Malonyl-[acyl-carrier protein] <=> S-Adenosyl-L-homocysteine + Malonyl-[acp] methyl ester (R09543, EC 2.1.1.197). Catalysed by malonyl-CoA O-methyltransferase: MY04_0531.
(2) Malonyl-[acp] methyl ester <=> 3-Ketoglutaryl-[acp] methyl ester. Malonyl-[acp] methyl ester + Malonyl-[acyl-carrier protein] <=> 3-Ketoglutaryl-[acp] methyl ester + CO2 + Acyl-carrier protein (R10115, EC 2.3.1.179). Catalysed by 3-oxoacyl-[acyl-carrier-protein] synthase II: fabF.
(3) 3-Ketoglutaryl-[acp] methyl ester <=> 3-Hydroxyglutaryl-[acp] methyl ester. 3-Ketoglutaryl-[acp] methyl ester + NADPH + H+ <=> 3-Hydroxyglutaryl-[acp] methyl ester + NADP+ (R10116, EC 1.1.1.100). Catalysed by 3-oxoacyl-[acyl-carrier protein] reductase: MY04_1873, MY04_2545, fabG.
(4) 3-Hydroxyglutaryl-[acp] methyl ester <=> Enoylglutaryl-[acp] methyl ester. Reaction R10117. No gene is listed for this step.
(5) Enoylglutaryl-[acp] methyl ester <=> Glutaryl-[acp] methyl ester. Reaction R10118. No gene is listed for this step.
(6) Glutaryl-[acp] methyl ester <=> 3-Ketopimeloyl-[acp] methyl ester. Glutaryl-[acp] methyl ester + Malonyl-[acyl-carrier protein] <=> 3-Ketopimeloyl-[acp] methyl ester + CO2 + Acyl-carrier protein (R10119, EC 2.3.1.179). Catalysed by 3-oxoacyl-[acyl-carrier-protein] synthase II: fabF.
(7) 3-Ketopimeloyl-[acp] methyl ester <=> 3-Hydroxypimeloyl-[acp] methyl ester. 3-Ketopimeloyl-[acp] methyl ester + NADPH + H+ <=> 3-Hydroxypimeloyl-[acp] methyl ester + NADP+ (R10120, EC 1.1.1.100). Catalysed by 3-oxoacyl-[acyl-carrier protein] reductase: MY04_1873, MY04_2545, fabG.
(8) 3-Hydroxypimeloyl-[acp] methyl ester <=> Enoylpimeloyl-[acp] methyl ester. Reaction R10121. No gene is listed for this step.
(9) Enoylpimeloyl-[acp] methyl ester <=> Pimeloyl-[acyl-carrier protein] methyl ester. Reaction R10122. No gene is listed for this step.
(10) Pimeloyl-[acyl-carrier protein] methyl ester <=> Pimeloyl-[acyl-carrier protein]. Pimeloyl-[acyl-carrier protein] methyl ester + H2O <=> Pimeloyl-[acyl-carrier protein] + Methanol (R09725, EC 3.1.1.85). Catalysed by pimeloyl-[acyl-carrier protein] methyl ester esterase: MY04_0532.

## Reaction sequence 59 (genes listed for only part of it)
(1) L-Glutamate <=> N-Acetyl-L-glutamate. Reaction R00259. No gene is listed for this step.
(2) N-Acetyl-L-glutamate <=> N-Acetyl-L-glutamate 5-phosphate. ATP + N-Acetyl-L-glutamate <=> ADP + N-Acetyl-L-glutamate 5-phosphate (R02649, EC 2.7.2.8). Catalysed by acetylglutamate kinase: argB (MY04_2039).
(3) N-Acetyl-L-glutamate 5-phosphate <=> N-Acetyl-L-glutamate 5-semialdehyde. N-Acetyl-L-glutamate 5-semialdehyde + Orthophosphate + NADP+ <=> N-Acetyl-L-glutamate 5-phosphate + NADPH + H+ (R03443, EC 1.2.1.38). Catalysed by N-acetyl-gamma-glutamyl-phosphate reductase: MY04_2042.
(4) N-Acetyl-L-glutamate 5-semialdehyde <=> N-Acetylornithine. N-Acetylornithine + 2-Oxoglutarate <=> N-Acetyl-L-glutamate 5-semialdehyde + L-Glutamate (R02283, EC 2.6.1.11). Catalysed by acetylornithine/N-succinyldiaminopimelate aminotransferase: MY04_2041.
(5) N-Acetylornithine + Carbamoyl phosphate <=> N-Acetyl-L-citrulline. Reaction R07245. No gene is listed for this step.
(6) N-Acetyl-L-citrulline <=> L-Citrulline. N-Acetyl-L-citrulline + H2O <=> Acetate + L-Citrulline (R09107, EC 3.5.1.16). Catalysed by acetylornithine deacetylase: MY04_2038.
(7) L-Citrulline + L-Aspartate <=> N-(L-Arginino)succinate. ATP + L-Citrulline + L-Aspartate <=> AMP + Diphosphate + N-(L-Arginino)succinate (R01954, EC 6.3.4.5). Catalysed by argininosuccinate synthase: argG (MY04_2043).
(8) N-(L-Arginino)succinate <=> L-Arginine + Fumarate. N-(L-Arginino)succinate <=> Fumarate + L-Arginine (R01086, EC 4.3.2.1). Catalysed by argininosuccinate lyase: argH (MY04_2037).

## Reaction sequence 60 (genes listed for only part of it)
(1) GTP <=> Formamidopyrimidine nucleoside triphosphate. Reaction R00428 (folE), as in step 1 of reaction sequence 46.
(2) Formamidopyrimidine nucleoside triphosphate <=> 2,5-Diaminopyrimidine nucleoside triphosphate. Reaction R05046 (folE), as in step 2 of reaction sequence 46.
(3) 2,5-Diaminopyrimidine nucleoside triphosphate <=> 2,5-Diamino-6-(5'-triphosphoryl-3',4'-trihydroxy-2'-oxopentyl)-amino-4-oxopyrimidine. Reaction R05048 (folE), as in step 3 of reaction sequence 46.
(4) 2,5-Diamino-6-(5'-triphosphoryl-3',4'-trihydroxy-2'-oxopentyl)-amino-4-oxopyrimidine <=> 7,8-Dihydroneopterin 3'-triphosphate. Reaction R04639 (folE), as in step 4 of reaction sequence 46.
(5) 7,8-Dihydroneopterin 3'-triphosphate <=> 6-Carboxy-5,6,7,8-tetrahydropterin. 7,8-Dihydroneopterin 3'-triphosphate + H2O <=> 6-Carboxy-5,6,7,8-tetrahydropterin + Acetaldehyde + Triphosphate (R09959, EC 4.1.2.50). Catalysed by 6-pyruvoyltetrahydropterin/6-carboxytetrahydropterin synthase: MY04_1634, queD (MY04_1654), MY04_3944.
(6) 6-Carboxy-5,6,7,8-tetrahydropterin <=> 7-Carboxy-7-carbaguanine. 6-Carboxy-5,6,7,8-tetrahydropterin <=> 7-Carboxy-7-carbaguanine + Ammonia (R10002, EC 4.3.99.3). Catalysed by 7-carboxy-7-deazaguanine synthase: MY04_1039.
(7) 7-Carboxy-7-carbaguanine <=> 7-Cyano-7-carbaguanine. Reaction R09978. No gene is listed for this step.

Name of this pathway: Metabolic pathways - Flammeovirga sp. MY04
KEGG pathway flm01100
